Cyanoamino acid metabolism in Liberibacter crescens (strain BT-1)
Subsystem of Path2Models BMID000000142436, a genome-scale metabolic model of Liberibacter crescens (strain BT-1). It holds 1 reaction and 1 gene.
The model assigns no subsystems; reactions are grouped by the KEGG pathway of their KEGG reaction, so a group may be only a fragment of its pathway. Arrows are two-way because the pipeline did not curate directions.

1. 5,10-Methylenetetrahydrofolate:glycine hydroxymethyltransferase (MNXR2619_i), EC 2.1.2.1
   (6R)-5,10-methylenetetrahydrofolate + H2O + glycine ⇌ L-serine + (6S)-5,6,7,8-tetrahydrofolate  (intracellular)
   Genes: B488_10890
   KEGG R00945